A KEGG organism pathway
Organism: Mycoplasma mycoides subsp. capri LC 95010 (Prokaryotes > Bacteria > Mycoplasmatota > Mycoplasma)
Derived from the reference map by orthology, which does not show that the pathway is active here.

## Interactions and regulation (reference wiring, genes placed by orthology)
Key: -> activation, -| inhibition, => induced expression, =| repressed expression, --- binding, -+- dissociation, ..> indirect effect, -/- lost interaction, ... state change.
Orthophosphate is linked to the complex of pstB + pstA + pstS (relation type not given)
Orthophosphoric monoester is linked to the complex of phnC + phnE/phnB + phnD/MLC_0660 [phnD] (relation type not given)
Spermidine/Putrescine is linked to the complex of potA + potB + potCD (relation type not given)
Maltose/Maltodextrin is linked to malK/gtsA (relation type not given)
Galactose oligosaccharide/Cyclomaltodextrin/Maltodextrin is linked to the complex of malK/gtsA + malG + malC (relation type not given)
Melibiose/Raffinose/Isomaltotriose is linked to malK/gtsA (relation type not given)
Mannitol/D-Sorbitol is linked to malK/gtsA (relation type not given)
Sucrose/Maltose/alpha,alpha-Trehalose is linked to malK/gtsA (relation type not given)
Oligopeptide is linked to the complex of oppF + oppD + oppC + oppB + oppA (relation type not given)
Cellobiose is linked to malK/gtsA (relation type not given)
alpha-1,5-L-Arabinobiose/alpha-1,5-L-Arabinotriose/alpha-1,5-L-Arabinotetraose is linked to malK/gtsA (relation type not given)
Chitobiose is linked to malK/gtsA (relation type not given)
D-Glucose/D-Mannose is linked to malK/gtsA (relation type not given)
Adenosine/Inosine/Uridine is linked to the complex of MLC_0110 [bmpA] + MLC_0080 [nupC] + MLC_0100 [nupA] + MLC_0090 [nupB] (relation type not given)
Biotin is linked to the complex of MLC_6670 [ecfT] + MLC_6690 [ecfA1] + MLC_6680 [ecfA2] (relation type not given)

## Genes
potCD (MLC_1920): Spermidine/putrescine ABC transporter, permease and substrate binding component [K11070]
potB (MLC_1930): Spermidine/putrescine ABC transporter permease component [K11071]
potA (MLC_1940): Spermidine/putrescine ABC transporter ATP binding component [K11072; EC 7.6.2.11]
malK (MLC_1810): Maltodextrin ABC transporter ATP binding protein [K10112; EC 7.5.2.-]
gtsA (MLC_4940): Glycerol transporter subunit A [K10112; EC 7.5.2.-]
malC (MLC_1790): Maltodextrin ABC transporter permease [K15771]
malG (MLC_1800): Maltose ABC transporter permease [K15772]
MLC_0110: Ribose/galactose ABC transporter,substrate binding component [K07335]
MLC_0090: Ribose/Galactose ABC transporter, permease component I [K23535]
MLC_0080: Ribose/Galactose ABC transporter, permease component II [K23536]
MLC_0100: Ribose/Galactose ABC transporter, ATP binding component [K23537]
pstS (MLC_4650): Phosphate ABC transporter, substrate binding component [K02040]
pstA (MLC_4660): Phosphate ABC transport system, permeasecomponent [K02037, K02038]
pstB (MLC_4670): Phosphate ABC transporter, ATP binding protein [K02036; EC 7.3.2.1]
MLC_0660: phosphonate ABC transporter, substrate binding component [K02044]
phnD (MLC_7330): Alkylphosphonate ABC transporter,substrate binding component [K02044]
phnE (MLC_0640): Phosphonate ABC transporter, permease component [K02042]
phnB (MLC_7310): Alkylphosphonate ABC transporter, permease component [K02042]
phnC (MLC_0650): Phosphonate ABC transporter, ATP binding protein [K02041; EC 7.3.2.2]
phnC (MLC_7320): Alkylphosphonate ABC transporter, ATP binding component [K02041; EC 7.3.2.2]
oppA (MLC_1610): Oligopeptide ABC transporter, substrate binding component [K15580]
oppA (MLC_8260): Oligopeptide ABC transporter, substrate binding component [K15580]
oppB (MLC_1570): Oligopeptide ABC transporter, permease component [K15581]
oppB (MLC_8250): Oligopeptide ABC transporter, permeasecomponent [K15581]
oppC (MLC_1580): Oligopeptide ABC transporter, permease component I [K15582]
oppC (MLC_8240): Oligopeptide ABC transporter, permeasecomponent [K15582]
oppD (MLC_1590): Oligopeptide ABC transporter, ATP binding component [K15583]
oppD (MLC_8230): Oligopeptide ABC transporter, ATP binding component [K15583]
oppF (MLC_1600): Oligopeptide ABC transporter, ATP binding component [K10823]
oppF (MLC_8220): Oligopeptide ABC transporter, ATP bindingcomponent [K10823]
MLC_6670: ABC transporter, permease component (predictedcobalt transport) [K16785]
MLC_6690: ABC transporter, ATP binding component [K16786; EC 7.-.-.-]
MLC_6680: ABC transporter, ATP binding component (predicted cobalt transport) [K16787; EC 7.-.-.-]

Name of this pathway: ABC transporters - Mycoplasma mycoides subsp. capri LC 95010
KEGG pathway mml02010
Class: Environmental Information Processing > Membrane transport
